Blochmannia floridanus (ModelSEED/ProjectNotebooks): Glycine, serine and threonine metabolism
Organism: an organism or community that the file does not name
12 reactions and 10 genes.
The model file names no subsystems; reactions are grouped by the subsystem or pathway that their identifiers have in BiGG, VMH, KEGG or MetaCyc, so a group may be only a fragment of its pathway.

- phosphoserine + 2-Oxoglutarate <=> 3-Phosphonooxypyruvate + L-Glutamate in the cytosol. 3-Phosphoserine:2-oxoglutarate aminotransferase (EC 2.6.1.52), encoded by peg_363.
- 3-Phosphoglycerate + NAD <=> 3-Phosphonooxypyruvate + H+ + NADH in the cytosol. 3-Phospho-D-glycerate:NAD+ 2-oxidoreductase (EC 1.1.1.95), encoded by GAP.
- phosphoserine + H2O => H+ + L-Serine + Phosphate in the cytosol. L-O-Phosphoserine phosphohydrolase (EC 3.1.3.3), encoded by GAP.
- Glycine + H2O + 5-10-Methylenetetrahydrofolate <=> L-Serine + Tetrahydrofolate in the cytosol. 5,10-Methylenetetrahydrofolate:glycine hydroxymethyltransferase (EC 2.1.2.1), encoded by peg_506.
- L-Serine + Indoleglycerol phosphate <=> L-Tryptophan + Glyceraldehyde3-phosphate + H2O in the cytosol. L-Serine hydro-lyase (adding indoleglycerol-phosphate) (EC 4.2.1.20), encoded by peg_406 and peg_407.
- ATP + L-Homoserine <=> O-Phospho-L-homoserine + ADP in the cytosol. ATP:L-homoserine O-phosphotransferase (EC 2.7.1.39), encoded by peg_105.
- O-Phospho-L-homoserine + H2O => L-Threonine + H+ + Phosphate in the cytosol. O-Phospho-L-homoserine phospho-lyase (adding water) (EC 4.2.3.1, 4.2.99.2), encoded by peg_106.
- L-Threonine => 2-Oxobutyrate + NH3 in the cytosol. L-threonine ammonia-lyase (EC 4.3.1.19), encoded by peg_551.
- L-Homoserine + NAD <=> H+ + NADH + L-Aspartate4-semialdehyde in the cytosol. L-Homoserine:NAD+ oxidoreductase (EC 1.1.1.3), encoded by peg_104.
- L-Homoserine + NADP <=> H+ + NADPH + L-Aspartate4-semialdehyde in the cytosol. L-Homoserine:NADP+ oxidoreductase (EC 1.1.1.3), encoded by peg_104.
- ATP + H+ + L-Aspartate <=> ADP + 4-Phospho-L-aspartate in the cytosol. ATP:L-aspartate 4-phosphotransferase (EC 2.7.2.4), encoded by peg_104.
- NADPH + 4-Phospho-L-aspartate => NADP + Phosphate + L-Aspartate4-semialdehyde in the cytosol. L-Aspartate-4-semialdehyde:NADP+ oxidoreductase (phosphorylating) (EC 1.2.1.11), encoded by peg_540.